Purine metabolism in Pseudomonas aeruginosa PAO1
Subsystem of iMO1086 (pauljensen/metdraw), a genome-scale metabolic model of Pseudomonas aeruginosa PAO1. It holds 48 reactions and 108 genes.

1. Hexanoyl-CoA:acetyl-CoA C-acyltransferase (RR04093)
   Acetyl-CoA + Hexanoyl-CoA <=> 3-Oxooctanoyl-CoA + CoA  (cytoplasm)
   Genes: PA2940 or foaB [PA3013]

2. XANt2 (RR08646)
   H+ [extracellular] + Xanthine [extracellular] <=> H+ [cytoplasm] + Xanthine [cytoplasm]
   Genes: uraA [PA4647] or PA2938 or PA1507 or PA0352 or PA0166 or PA4719

3. ACt2r (RR08664)
   Acetate [extracellular] + H+ [extracellular] <=> Acetate [cytoplasm] + H+ [cytoplasm]

4. succinate dehyrdogenase (RR04368)
   Ubiquinone-8 + FADH2 <=> FAD + Ubiquinol-8  (cytoplasm)
   Genes: sdhD [PA1582] or sdhB [PA1584] or sdhC [PA1581] or sdhA [PA1583]

5. (S)-Hydroxyhexanoyl-CoA:NAD+ oxidoreductase (RR04094)
   (S)-Hydroxyhexanoyl-CoA + NAD+ <=> 3-Oxohexanoyl-CoA + H+ + NADH  (cytoplasm)
   Genes: faoA [PA3014] or PA5188 or cdhA [PA5386] or PA2554

6. 2-Deoxy-D-ribose 5-phosphate + ADP >=< Deoxyribose + ATP (RR01593)
   ADP + 2-Deoxy-D-ribose 5-phosphate + H+ <=> Deoxyribose + ATP  (cytoplasm)
   Genes: rbsK [PA1950]

7. L-Tyrosine:2-oxoglutarate aminotransferase (RR00432)
   L-Tyrosine + 2-Oxoglutarate <=> L-Glutamate + 3-(4-Hydroxyphenyl)pyruvate  (cytoplasm)
   Genes: PA2531 or hisC2 [PA3165] or hisC1 [PA4447] or phhC [PA0870] or PA3139

8. 3-Aminopropanoate:2-oxoglutarate aminotransferase (RR00563)
   2-Oxoglutarate + beta-Alanine <=> L-Glutamate + 3-Oxopropanoate  (cytoplasm)
   Genes: PA0266

9. L-Isoleucine:2-oxoglutarate aminotransferase (RR01210)
   2-Oxoglutarate + L-Isoleucine <=> L-Glutamate + (S)-3-Methyl-2-oxopentanoate  (cytoplasm)
   Genes: ilvE [PA5013]

10. L-Glutamate:L-cysteine gamma-ligase (ADP-forming) (IR00552)
   L-Glutamate + L-Cysteine + ATP => ADP + gamma-L-Glutamyl-L-cysteine + Orthophosphate + H+  (cytoplasm)
   Genes: gshA [PA5203]

11. L-Leucine:NAD+ oxidoreductase(deaminating) (RR00708)
   H2O + L-Leucine + NAD+ <=> 4-Methyl-2-oxopentanoate + NH4+ + H+ + NADH  (cytoplasm)
   Genes: ldh [PA3418]

12. NADPH:NAD+ oxidoreductase (B-specific) (RR00079)
   NADPH + NAD+ <=> NADP+ + NADH  (cytoplasm)
   Genes: sth [PA2991]

13. N-Carbamoyl-beta-alanine amidohydrolase (IR00560)
   H2O + 3-Ureidopropionate + 2 H+ => CO2 + NH4+ + beta-Alanine  (cytoplasm)
   Genes: PA0444

14. RNDR1 (IR04340)
   ADP + Reduced thioredoxin => H2O + dADP + Oxidized thioredoxin  (cytoplasm)
   Genes: nrdA [PA1156] or nrdB [PA1155]

15. 3-Butyn-1-al + PQQH2 >=< 3-Butyn-1-ol + PQQ (R) (IR07019)
   3-Butyn-1-ol + PQQ => PQQH2 + 3-Butyn-1-al  (cytoplasm)
   Genes: exaA [PA1982]

16. Dihydroxy-acid dehydratase (2,3-dihydroxy-3-methylpentanoate) (IR08894)
   (R)-2,3-Dihydroxy-3-methylpentanoate => H2O + (S)-3-Methyl-2-oxopentanoate  (cytoplasm)
   Genes: ilvD [PA0353]

17. sn-Glycero-3-phosphocholine glycerophosphohydrolase (IR00662)
   H2O + sn-Glycero-3-phosphocholine => Choline + sn-Glycerol 3-phosphate + H+  (cytoplasm)
   Genes: PA2990

18. UDP-N-acetylmuramate:NADP+ oxidoreductase (R) (IR06190)
   NADPH + UDP-N-acetyl-3-(1-carboxyvinyl)-D-glucosamine + H+ => UDP-N-acetylmuramate + NADP+  (cytoplasm)
   Genes: murB [PA2977]

19. L-Glutamate:NADP+ oxidoreductase (transaminating) (R) (IR04458)
   2-Oxoglutarate + NADPH + L-Glutamine + H+ => 2 L-Glutamate + NADP+  (cytoplasm)
   Genes: gltB [PA5036] or gltD [PA5035]

20. Ureidoglycolate amidohydrolase (decarboxylating) (IR00235)
   H2O + (-)-Ureidoglycolate + 2 H+ => Glyoxylate + CO2 + 2 NH4+  (cytoplasm)
   Genes: PA1514

21. Chloroacetaldehyde:NAD+ oxidoreductase (IR02745)
   H2O + Chloroacetaldehyde + NAD+ => Chloroacetic acid + H+ + NADH  (cytoplasm)
   Genes: PA5312 or PA0219 or exaC [PA1984] or PA4022 or PA4073 or PA4189 or PA4899 or PA1027

22. Hydorogen-peroxide:hydrogen-peroxide oxidoreductase (IR00329)
   Methanol + H2O2 => 2 H2O + Formaldehyde  (cytoplasm)
   Genes: katE [PA2147] or katA [PA4236] or PA3450

23. Propanoyl-CoA + Orthophosphate >=< Propanoyl phosphate + CoA (R) (IR04953)
   Propanoyl phosphate + CoA => Propanoyl-CoA + Orthophosphate  (cytoplasm)
   Genes: pta [PA0835]

24. Propanoyl-CoA:carbon-dioxide ligase (ADP-forming) (IR01040)
   Propanoyl-CoA + HCO3 + ATP => (S)-2-Methyl-3-oxopropanoyl-CoA + ADP + Orthophosphate + H+  (cytoplasm)
   Genes: (liuD [PA2012] or liuB [PA2014]) or (accD [PA3112] and accA [PA3639])

25. D-malate transport in via proton symport (IR10032)
   H+ [extracellular] + (R)-Malate [extracellular] => (R)-Malate [cytoplasm] + H+ [cytoplasm]
   Genes: (PA0884 or PA5167) and (PA0885 or PA5168) and (PA0886 or PA5169)

26. S-adenosyl-L-methionine:precorrin-4 C11 methyltransferase (IR02667)
   Precorrin 4 + S-Adenosyl-L-methionine => Precorrin 5 + H+ + S-Adenosyl-L-homocysteine  (cytoplasm)
   Genes: cobM [PA2948]

27. UTP:N-acetyl-alpha-D-glucosamine-1-phosphate uridylyltransferase (IR00224)
   N-Acetyl-D-glucosamine 1-phosphate + UTP + H+ => Pyrophosphate + UDP-N-acetyl-D-glucosamine  (cytoplasm)
   Genes: glmU [PA5552]

28. RNDR3 (IR04343)
   CDP + Reduced thioredoxin => dCDP + H2O + Oxidized thioredoxin  (cytoplasm)
   Genes: nrdA [PA1156] or nrdB [PA1155]

29. L-Glutamine:D-fructose-6-phosphate aminotransferase (hexoseisomerizing) (IR00461)
   L-Glutamine + D-Fructose 6-phosphate => L-Glutamate + D-Glucosamine 6-phosphate  (cytoplasm)
   Genes: glmS [PA5549]

30. SUCCt2 2 (IR08712)
   2 H+ [extracellular] + Succinate [extracellular] => Succinate [cytoplasm] + 2 H+ [cytoplasm]
   Genes: (PA0884 or PA5167) and (PA0885 or PA5168) and (PA0886 or PA5169)

31. RNDR4 (IR04342)
   UDP + Reduced thioredoxin => H2O + dUDP + Oxidized thioredoxin  (cytoplasm)
   Genes: nrdB [PA1155] or nrdA [PA1156]

32. Pseudomonas aeruginosa common antigen assembly (IR10364)
   Pseudomonas aeruginosa LPS - glycoform2 [extracellular] + Pseudomonas Common O Polysaccharide [extracellular] => Pseudomonas aeruginosa LPS - common antigen [extracellular] + H2O [cytoplasm]
   Genes: waaL [PA4999]

33. Inosine ribohydrolase (IR00985)
   H2O + Inosine => Hypoxanthine + D-Ribose  (cytoplasm)
   Genes: nuh [PA0143]

34. Sarcosine:oxygen oxidoreductase (demethylating) (IR00335)
   H2O + Sarcosine + Oxygen => Glycine + H2O2 + Formaldehyde  (cytoplasm)
   Genes: soxB [PA5416] or soxG [PA5419] or soxD [PA5417] or soxA [PA5418]

35. uroporphyrinogen methyltransferase (IR04287)
   2 S-Adenosyl-L-methionine + Uroporphyrinogen III => Sirohydrochlorin + H+ + 2 S-Adenosyl-L-homocysteine  (cytoplasm)
   Genes: cysG [PA2611] or PA5258 or cobA [PA1778] or PA0510

36. N-(5-Phospho-beta-D-ribosyl)anthranilate ketol-isomerase (IR02024)
   N-(5-Phospho-D-ribosyl)anthranilate => 1-(2-Carboxyphenylamino)-1'-deoxy-D-ribulose 5'-phosphate  (cytoplasm)
   Genes: trpF [PA3113]

37. Prephenate hydro-lyase (decarboxylating) (IR00841)
   Prephenate + H+ => Phenylpyruvate + H2O + CO2  (cytoplasm)
   Genes: pheA [PA3166]

38. SULabc (IR08708)
   Sulfate [extracellular] + H2O [cytoplasm] + ATP [cytoplasm] => ADP [cytoplasm] + Sulfate [cytoplasm] + Orthophosphate [cytoplasm] + H+ [cytoplasm]
   Genes: cysA [PA0280] and (cysW [PA0281] or cysT [PA0282]) and (sbp [PA0283] or cysP [PA1493])

39. 3-deoxy-D-manno-octulosonic acid transferase (IR09649)
   CMP-3-deoxy-D-manno-octulosonate + Pseudomonas aeruginosa Lipid A => Pseudomonas aeruginosa KDO-lipidA + CMP + H+  (cytoplasm)
   Genes: waaA [PA4988]

40. 3-deoxy-D-manno-octulosonic acid transferase (IR09664)
   CMP-3-deoxy-D-manno-octulosonate + Pseudomonas aeruginosa KDO-lipidA => Pseudomonas aeruginosa KDO2-lipidA + CMP + H+  (cytoplasm)
   Genes: waaA [PA4988]

41. 3alpha,7alpha-Dihydroxy-5beta-cholestan-26-al:NAD+ oxidoreductase (IR04028)
   H2O + 3alpha,7alpha-Dihydroxy-5beta-cholestan-26-al + NAD+ => H+ + 3alpha,7alpha-Dihydroxy-5beta-cholestanate + NADH  (cytoplasm)
   Genes: PA5312 or PA0219 or exaC [PA1984] or PA4022 or PA4073 or PA4189 or PA4899 or PA1027

42. Prephenate:NAD+ oxidoreductase(decarboxylating) (IR00955)
   Prephenate + NAD+ => 3-(4-Hydroxyphenyl)pyruvate + CO2 + NADH  (cytoplasm)
   Genes: PA3164

43. SPMDabc (IR08816)
   Spermidine [extracellular] + H2O [cytoplasm] + ATP [cytoplasm] => ADP [cytoplasm] + Orthophosphate [cytoplasm] + H+ [cytoplasm] + Spermidine [cytoplasm]
   Genes: (PA0203 or spuD [PA0300] or spuE [PA0301] or PA0323 or PA0602 or PA0604 or potD [PA3610]) and (PA0204 or spuH [PA0304] or PA0324 or PA0606 or PA3253 or potC [PA3609]) and (PA0205 or spuG [PA0303] or PA0325 or PA0605 or potB [PA3608]) and (PA0206 or spuF [PA0302] or PA0326 or PA0603 or PA3254 or potA [PA3607])

44. Pseudomonas aeruginosa LPS O5 antigen polymerisation (IR10362)
   30 Pseudomonas aeruginosa LPS - O5 antigen [extracellular] => Pseudomonas aeruginosa LPS - O5 antigen polymer [extracellular] + 29 Undecaprenyl diphosphate [cytoplasm] + 29 H+ [cytoplasm]
   Genes: wzy [PA3154]

45. Pseudomonas aeruginosa O5 antigen assdembly (IR10363)
   Pseudomonas aeruginosa LPS - O5 antigen polymer [extracellular] + Pseudomonas aeruginosa LPS - glycoform2 [extracellular] => Pseudomonas aeruginosa O5 lipopolysaccharide [extracellular] + Undecaprenyl diphosphate [cytoplasm] + H+ [cytoplasm]
   Genes: waaL [PA4999]

46. phosphatidate cytidylyltransferase reversible (IR09992)
   50 CTP + 1,2-Diacyl-sn-glycerol 3-phosphate (PAO1) + 50 H+ => 50 Pyrophosphate + CDPdiacylglycerol (PAO1)  (cytoplasm)
   Genes: cdsA [PA3651]

47. RNDR2 (IR04341)
   GDP + Reduced thioredoxin => H2O + dGDP + Oxidized thioredoxin  (cytoplasm)
   Genes: nrdA [PA1156] or nrdB [PA1155]

48. Nicotinamide ribonucleotide phosphohydrolase (IR01287)
   Nicotinamide D-ribonucleotide + H2O => N-Ribosylnicotinamide + Orthophosphate  (cytoplasm)
   Genes: surE [PA3625]